One subsystem of Lactobacillus brevis strain CRL 2013 (Tjmoutinho/Lactobacillus), a genome-scale metabolic model of Levilactobacillus brevis: 3 reactions.
The model file names no subsystems; reactions are grouped by the subsystem or pathway that their identifiers have in BiGG, VMH, KEGG or MetaCyc, so a group may be only a fragment of its pathway.

1. rxn03012, EC 3.5.99.-
   L-2-Amino-6-oxopimelate -> H2O + H+ + tetrahydrodipicolinate  (cytosol)

2. UDP-N-acetylmuramoyl-L-alanyl-D-glutamate:(L)-meso-2,6-diaminoheptanedioate gamma-ligase (ADP-forming), EC 6.3.2.13
   ATP + meso-2,6-Diaminopimelate + UDP-N-acetylmuramoyl-L-alanyl-D-glutamate -> ADP + Phosphate + H+ + UDP-N-acetylmuramoyl-L-alanyl-D-gamma-glutamyl-meso-2-6-diaminopimelate  (cytosol)

3. UDP-N-acetylmuramoyl-L-alanyl-D-glutamyl-meso-2,6-diaminoheptanedioate:D-alanyl-D-alanine ligase(ADP-forming), EC 6.3.2.10, 6.3.2.15
   ATP + Ala-Ala + UDP-N-acetylmuramoyl-L-alanyl-D-gamma-glutamyl-meso-2-6-diaminopimelate -> ADP + Phosphate + H+ + UDP-N-acetylmuramoyl-L-alanyl-D-glutamyl-6-carboxy-L-lysyl-D-alanyl- D-alanine  (cytosol)

Subsystem: Lysine biosynthesis